One subsystem of GCF_001424045 (apachecolab/GEM-Generation-Pipeline), a genome-scale metabolic model of an organism or community that the file does not name: 25 reactions and 36 genes.
The model file names no subsystems; reactions are grouped by the subsystem or pathway that their identifiers have in BiGG, VMH, KEGG or MetaCyc, so a group may be only a fragment of its pathway.

reaction | equation | compartment | EC | gene rule | PMID
Alcohol dehydrogenase (ethanol, NADP) | Ethanol + NADP+ <=> Acetaldehyde + H+ + NADPH | cytosol | 1.1.1.1, 1.1.1.184, 1.1.1.2, 1.1.1.21, 1.1.1.71 | WP_062594680.1 or WP_062595701.1 | -
Enolase | D-Glycerate 2-phosphate <=> H2O + Phosphoenolpyruvate | cytosol | 4.2.1.11 | WP_062596521.1 | -
Pyruvate kinase | ADP + H+ + Phosphoenolpyruvate => ATP + Pyruvate | cytosol | 2.7.1.40 | WP_062594842.1 or WP_062595810.1 | -
L-lactate dehydrogenase | L-Lactate + NAD+ <=> H+ + NADH + Pyruvate | cytosol | 1.1.1.27 | WP_062592114.1 | -
Pyruvate dehydrogenase | CoA + NAD+ + Pyruvate => Acetyl-CoA + CO2 + NADH | cytosol | 1.2.1.51, 1.2.4.1, 1.8.1.4, 2.3.1.12 | WP_062596283.1 | -
Glucose-1-phosphatase | D-Glucose 1-phosphate + H2O => D-Glucose + Phosphate | cytosol | 3.1.3.10 | WP_082477228.1 | -
Aldose 1-epimerase (glucose) | D-Glucose (glc__bD_c) <=> D-Glucose (glc__D_c) | cytosol | - | WP_082477340.1 | -
Hexokinase (D-glucose:ATP) | ATP + D-Glucose => ADP + D-Glucose 6-phosphate + H+ | cytosol | 2.7.1.1, 2.7.1.2 | WP_062593822.1 or WP_062593924.1 or WP_062593987.1 or WP_062594080.1 or WP_062594250.1 or WP_062595442.1 or WP_062596757.1 | -
Glucose-6-phosphate phosphatase | D-Glucose 6-phosphate + H2O => D-Glucose + Phosphate | cytosol | 3.1.3.58, 3.1.3.9 | WP_082477228.1 | -
Glucose-6-phosphate isomerase | D-Glucose 6-phosphate <=> D-Fructose 6-phosphate | cytosol | 5.3.1.9 | WP_062595571.1 | -
Phosphofructokinase | ATP + D-Fructose 6-phosphate => ADP + D-Fructose 1,6-bisphosphate + H+ | cytosol | 2.7.1.11 | WP_062592448.1 | -
Fructose-bisphosphate aldolase | D-Fructose 1,6-bisphosphate <=> Dihydroxyacetone phosphate + Glyceraldehyde 3-phosphate | cytosol | 4.1.2.13 | WP_062593624.1 or WP_062593826.1 or WP_062594294.1 or WP_062595798.1 | -
Triose-phosphate isomerase | Dihydroxyacetone phosphate <=> Glyceraldehyde 3-phosphate | cytosol | 5.3.1.1 | WP_062595305.1 or WP_062595797.1 or WP_062596527.1 | -
Glyceraldehyde-3-phosphate dehydrogenase | Glyceraldehyde 3-phosphate + NAD+ + Phosphate <=> 3-Phospho-D-glyceroyl phosphate + H+ + NADH | cytosol | 1.2.1.12, 1.2.1.59 | WP_062595795.1 | -
Phosphoglycerate kinase | 3-Phospho-D-glycerate + ATP <=> 3-Phospho-D-glyceroyl phosphate + ADP | cytosol | 2.7.2.3 | WP_062595797.1 | -
Fructose-bisphosphatase | D-Fructose 1,6-bisphosphate + H2O => D-Fructose 6-phosphate + Phosphate | cytosol | 3.1.3.11 | WP_062594467.1 | -
Phosphofructokinase (ppi-dependent | D-Fructose 1,6-bisphosphate + H+ + Phosphate => D-Fructose 6-phosphate + Diphosphate | cytosol | 2.7.1.90 | WP_062592448.1 | -
Glucose-1-phosphatase | D-Glucose 1-phosphate + H2O => D-Glucose + Phosphate | periplasm | 3.1.3.10 | WP_062596925.1 | -
Glucose-1-phosphate adenylyltransferase | ATP + D-Glucose 1-phosphate + H+ => ADPglucose + Diphosphate | cytosol | 2.7.7.27 | WP_062595853.1 or WP_062595876.1 | -
Glucokinase/hexokinase (glc-A) | ATP + Alpha D-glucose => ADP + Alpha-D-glucose 6 phosphate + H+ | cytosol | - | WP_062596757.1 | -
Phosphoglucomutase | D-Glucose 1-phosphate <=> Alpha-D-glucose 6 phosphate | cytosol | 5.4.2.2, 5.4.2.5 | - | -
Phosphoenolpyruvate carboxykinase (GTP) | GTP + Oxaloacetate => CO2 + GDP + Phosphoenolpyruvate | cytosol | 4.1.1.32 | WP_062593510.1 | -
Phosphoglycerate mutase | D-Glycerate 2-phosphate <=> 3-Phospho-D-glycerate | cytosol | 5.4.2.1, 5.4.2.11, 5.4.2.12 | WP_062594619.1 or WP_062595232.1 or WP_062595445.1 | -
1,4-alpha-glucan branching enzyme (glycogen -> bglycogen) | Glycogen C6H10O5 => Branching glycogen | cytosol | 2.4.1.18 | WP_062595875.1 | -
Glycogen debranching enzyme (bglycogen -> glycogen) | Branching glycogen => Glycogen C6H10O5 | cytosol | 2.4.1.18 | WP_062595884.1 | -

Genes: WP_062594680.1, WP_062595701.1, WP_062596521.1, WP_062593624.1, WP_062593826.1, WP_062594294.1, WP_062595798.1, WP_062594467.1, WP_082477228.1, WP_062596925.1, WP_082477340.1, WP_062595795.1, WP_062595875.1, WP_062595884.1, WP_062595853.1, WP_062595876.1, WP_062596757.1, WP_062593822.1, WP_062593924.1, WP_062593987.1, WP_062594080.1, WP_062594250.1, WP_062595442.1, WP_062592114.1, WP_062596283.1, WP_062593510.1, WP_062592448.1, WP_062595571.1, WP_062595797.1, WP_062594619.1, WP_062595232.1, WP_062595445.1, WP_062594842.1, WP_062595810.1, WP_062595305.1, WP_062596527.1

Subsystem: Glycolysis / Gluconeogenesis